Pathway: Vitamin B6 metabolism - Neomoorella thermoacetica DSM 521
KEGG pathway mtho00750
Organism: Neomoorella thermoacetica DSM 521 (Prokaryotes > Bacteria > Clostridia > Neomoorella)
Derived from the reference map by orthology, which does not show that the pathway is active here.
Class: Metabolism > Metabolism of cofactors and vitamins

Reactions
* D-Ribose 5-phosphate + D-Glyceraldehyde 3-phosphate + L-Glutamine => Pyridoxal phosphate. D-Ribose 5-phosphate + D-Glyceraldehyde 3-phosphate + L-Glutamine <=> Pyridoxal phosphate + L-Glutamate + 3 H2O + Orthophosphate (R10089, EC 4.3.3.6). Catalysed by pyridoxal 5'-phosphate synthase pdxS subunit: pdxS (MOTHE_c00070); pyridoxal 5'-phosphate synthase pdxT subunit: pdxT (MOTHE_c00080).
* O-Phospho-4-hydroxy-L-threonine => 4-Hydroxy-L-threonine. O-Phospho-4-hydroxy-L-threonine + H2O <=> 4-Hydroxy-L-threonine + Orthophosphate (R05086, EC 4.2.3.1). Catalysed by threonine synthase: thrC1 (MOTHE_c12900), thrC2 (MOTHE_c20410).

Modules complete in this genome
* Pyridoxal phosphate biosynthesis, R5P + glyceraldehyde-3P + glutamine => pyridoxal-P (M00916)
